One subsystem of Results_151012_ethanol_0.25_iMM904_NADcorrected_1127_FTHFLm_YPEtoh_g_m_n_c (tlawrence3/Tasmanian-Devil), a genome-scale metabolic model of Saccharomyces cerevisiae S288C: 11 reactions and 10 genes.
The model file names no subsystems; reactions are grouped by the subsystem or pathway that their identifiers have in BiGG, VMH, KEGG or MetaCyc, so a group may be only a fragment of its pathway.

1. Lanosterol synthase, EC 5.4.99.7
   S Squalene 2 3 epoxide → Lanosterol  (cytosol)
   Genes: ERG7

2. Cytochrome P450 lanosterol 14 alpha demethylase  NAD
   Lanosterol → 4 4 dimethylcholesta 8 14 24 trienol + Formate  (cytosol)
   Genes: (CYB5 and ERG11 and MCR1) or (CBR1 and CYB5 and ERG11)

3. C 14 sterol reductase
   4 4 dimethylcholesta 8 14 24 trienol → 4 4 dimethylzymosterol  (cytosol)
   Genes: ERG24

4. C 4 sterol methyl oxidase  4 4 dimethylzymosterol
   4 4 dimethylzymosterol → 4 Methylzymosterol intermediate 1  (cytosol)
   Genes: ERG25

5. C 3 sterol dehydrogenase  4 methylzymosterol, EC 5.3.3.1
   4 Methylzymosterol intermediate 1 → 4 Methylzymosterol intermediate 2 + CO2  (cytosol)
   Genes: ERG26

6. C 3 sterol keto reductase  4 methylzymosterol, EC 1.1.1.270
   4 Methylzymosterol intermediate 2 → 4_methylzymosterol  (cytosol)
   Genes: ERG27

7. C 4 sterol methyl oxidase  4 methylzymosterol
   4_methylzymosterol → zymosterol intermediate 1  (cytosol)
   Genes: ERG25

8. C 3 sterol dehydrogenase  zymosterol, EC 5.3.3.1
   zymosterol intermediate 1 → CO2 + zymosterol intermediate 2  (cytosol)
   Genes: ERG26

9. C 3 sterol keto reductase  zymosterol
   zymosterol intermediate 2 → zymosterol  (cytosol)
   Genes: ERG27

10. Cholestenol delta isomerase  lumped reaction, EC 5.3.3.5
   S Adenosyl L methionine + zymosterol → S Adenosyl L homocysteine + Ergosta 5 7 22 24 28 tetraen 3beta ol  (cytosol)

11. Squalene synthase, EC 2.5.1.21
   2 Farnesyl_diphosphate → Squalene  (cytosol)
   Genes: ERG9

Subsystem: Sterol Metabolism